AGORA2 Escherichia coli 5 0959: NAD metabolism
Organism: Escherichia coli 5 0959
21 reactions and 26 genes.

- L-aspartate + H2O + O2 → Hydrogen peroxide + Ammonium + Oxaloacetate in the cytosol. L-aspartate oxidase (EC 1.4.3.16), encoded by WP_001094496.1 or EC50959_RS08705.
- L-aspartate + Fumarate → H+ + Iminoaspartate + Succinate in the cytosol. L-aspartate oxidase (EC 1.4.3.16), no gene assigned.
- Dihydroxyacetone phosphate + Iminoaspartate → 2 H2O + phosphate + quinolinate(2-) in the cytosol. quinolinate synthase (EC 4.1.99.-), encoded by 869684.5.2767.peg.
- 2 H+ + 5-Phospho-alpha-D-ribose 1-diphosphate + quinolinate(2-) → CO2 + Nicotinate D-ribonucleotide + Diphosphate in the cytosol. Nicotinate-Nucleotide Diphosphorylase (Carboxylating) (EC 2.4.2.19), encoded by 869684.5.2109.peg.
- ATP + H+ + Nicotinate D-ribonucleotide → Deamino-NAD+ + Diphosphate in the cytosol. Nicotinate-Nucleotide Adenylyltransferase (EC 2.7.7.1, 2.7.7.18), encoded by 869684.5.2662.peg.
- ATP + Deamino-NAD+ + Ammonium → AMP + H+ + NAD+ + Diphosphate in the cytosol. NAD synthase (nh3) (EC 6.3.1.5, 6.3.5.1), encoded by 869684.5.4576.peg.
- ATP + Deamino-NAD+ + L-glutamine + H2O → AMP + L-glutamate + H+ + NAD+ + Diphosphate in the cytosol. NAD Synthase (Glutamine-Hydrolysing) (EC 6.3.5.1), encoded by WP_000970075.1.
- Deamino-NAD+ + H2O ⇌ AMP + 2 H+ + Nicotinate D-ribonucleotide in the cytosol. Deamino-NAD+ Nucleotidohydrolase (EC 3.6.1.9), encoded by WP_000709000.1.
- 5,6-Dimethylbenzimidazole + Nicotinate D-ribonucleotide → N1-(5-Phospho-alpha-D-ribosyl)-5,6-dimethylbenzimidazole + H+ + Nicotinate in the cytosol. Nicotinate-nucleotide dimethylbenzimidazole phosphoribosyltransferase (EC 2.4.2.21), encoded by WP_001193795.1 or EC50959_RS05575.
- H+ + Nicotinate + 5-Phospho-alpha-D-ribose 1-diphosphate → Nicotinate D-ribonucleotide + Diphosphate in the cytosol. NAPRTase (EC 2.4.2.11), encoded by WP_001297200.1 or EC50959_RS11465.
- H2O + Nicotinate D-ribonucleotide → Nicotinate D-ribonucleoside + phosphate in the cytosol. Nicotinate D-Ribonucleotide Phosphohydrolase (EC 3.1.3.-, 3.1.3.5), encoded by EC50959_RS13685.
- H+ + Nicotinate + alpha-D-Ribose 1-phosphate ⇌ Nicotinate D-ribonucleoside + phosphate in the cytosol. nucleotide phosphatase (EC 2.4.2.1), encoded by EC50959_RS16025 or WP_000224877.1.
- L-aspartate + O2 → Hydrogen peroxide + H+ + Iminoaspartate in the cytosol. L-aspartate oxidase (EC 1.4.3.16), encoded by 869684.5.3578.peg.
- H2O + NAD+ → AMP + 2 H+ + NMN in the cytosol. NAD diphosphatase (EC 3.6.1.22, 3.6.1.9), encoded by WP_000709000.1.
- ATP + H+ + NMN → NAD+ + Diphosphate in the cytosol. nicotinamide-nucleotide adenylyltransferase (EC 2.7.7.1, 2.7.7.18), encoded by EC50959_RS15995 or EC50959_RS12875.
- ADP + H+ + NMN → ATP + N-Ribosylnicotinamide in the cytosol. NMN phosphatase (EC 3.1.3.2), encoded by EC50959_RS15995 or EC50959_RS15825.
- phosphate + N-Ribosylnicotinamide ⇌ H+ + Nicotinamide + alpha-D-Ribose 1-phosphate in the cytosol. Purine-Nucleoside Phosphorylase (EC 2.4.2.-, 2.4.2.1), encoded by EC50959_RS16025 or WP_000224877.1.
- H2O + Nicotinamide → Nicotinate + Ammonium in the cytosol. nicotinamidase (EC 3.5.1.19), encoded by EC50959_RS04225.
- ATP + NAD+ → ADP + H+ + NADP+ in the cytosol. NAD Kinase (EC 2.7.1.23), encoded by EC50959_RS08890.
- dTTP + NAD+ → dTDP + H+ + NADP+ in the cytosol. NAD kinase (dTTP) (EC 2.7.1.23), encoded by EC50959_RS08890.
- NAD+ + NADPH ⇌ NADH + NADP+ in the cytosol. NAD(P) transhydrogenase (B-specific) (EC 1.6.1.1), encoded by (WP_001120810.1 or EC50959_RS22975) or EC50959_RS03410 or (EC50959_RS03405 or WP_000014036.1).